palmitate biosynthesis II (type II fatty acid synthase) in an organism or community that the file does not name
Subsystem of output_orthofinder_from_HS (PaulineGHG/aucomana), a genome-scale metabolic model of an organism or community that the file does not name. It holds 22 reactions and 6 genes.

1. long-chain-fatty-acid--CoA ligase (RXN-16393)
   laurate + coenzyme A + ATP => lauroyl-CoA + diphosphate + AMP  (cytosol)
   Genes: LF82_0615

2. acetoacetyl-[acyl-carrier protein] reductase (RXN-9514)
   an acetoacetyl-[acp] + NADPH + H+ => a (3R)-3-hydroxybutanoyl-[acp] + NADP+  (cytosol)
   Genes: LF82_0608

3. long-chain-fatty-acid--CoA ligase (RXN-9623)
   palmitate + coenzyme A + ATP => palmitoyl-CoA + diphosphate + AMP  (cytosol)
   Genes: LF82_0615

4. crotonyl-[acp] reductase (RXN-9657)
   a (2E)-but-2-enoyl-[acp] + NADH + H+ => a butanoyl-[acp] + NAD+  (cytosol)
   Genes: LF82_0610

5. 3-oxo-hexanoyl-[acyl-carrier protein] synthase (RXN-9516)
   a butanoyl-[acp] + a malonyl-[acp] + H+ => a 3-oxohexanoyl-[acp] + CO2 + a soluble [acyl-carrier protein]  (cytosol)
   Genes: (LF82_0607) or (LF82_0605) or (LF82_0609)

6. 3-hydroxyhexanoyl-[acyl-carrier protein] reductase (RXN-9518)
   a 3-oxohexanoyl-[acp] + NADPH + H+ => a (3R)-3-hydroxyhexanoyl-[acp] + NADP+  (cytosol)
   Genes: LF82_0608

7. trans hex-2-enoyl-[acp]-reductase (RXN-9658)
   a (2E)-hex-2-enoyl-[acp] + NADH + H+ => a hexanoyl-[acp] + NAD+  (cytosol)
   Genes: LF82_0610

8. 3-oxo-octanoyl-[acyl-carrier protein] synthase (RXN-9523)
   a hexanoyl-[acp] + a malonyl-[acp] + H+ => a 3-oxooctanoyl-[acp] + CO2 + a soluble [acyl-carrier protein]  (cytosol)
   Genes: (LF82_0607) or (LF82_0605) or (LF82_0609)

9. 3-oxo-octanoyl-[acyl-carrier protein] reductase (RXN-9524)
   a 3-oxooctanoyl-[acp] + H+ + NADPH => NADP+ + a (3R)-3-hydroxyoctanoyl-[acp]  (cytosol)
   Genes: LF82_0608

10. trans oct-2-enoyl-[acp] reductase (RXN-9659)
   a (2E)-oct-2-enoyl-[acp] + NADH + H+ => an octanoyl-[acp] + NAD+  (cytosol)
   Genes: LF82_0610

11. 3-oxo-decanoyl-[acyl-carrier protein] synthase (RXN-9527)
   an octanoyl-[acp] + a malonyl-[acp] + H+ => a 3-oxodecanoyl-[acp] + CO2 + a soluble [acyl-carrier protein]  (cytosol)
   Genes: (LF82_0607) or (LF82_0605) or (LF82_0609)

12. 3-oxo-decanoyl-[acyl-carrier protein] reductase (RXN-9528)
   a 3-oxodecanoyl-[acp] + NADPH + H+ => a (3R)-3-hydroxydecanoyl-[acp] + NADP+  (cytosol)
   Genes: LF82_0608

13. trans-Δ2-decenoyl-[acp]-reductase (RXN-9660)
   a (2E)-dec-2-enoyl-[acp] + NADH + H+ => a decanoyl-[acyl-carrier protein] + NAD+  (cytosol)
   Genes: LF82_0610

14. 3-oxo-dodecanoyl-[acyl-carrier protein] synthase (RXN-9531)
   a decanoyl-[acyl-carrier protein] + a malonyl-[acp] + H+ => a 3-oxododecanoyl-[acp] + CO2 + a soluble [acyl-carrier protein]  (cytosol)
   Genes: (LF82_0607) or (LF82_0605) or (LF82_0609)

15. 3-oxo-dodecanoyl-[acyl-carrier protein] reductase (RXN-9532)
   a 3-oxododecanoyl-[acp] + NADPH + H+ => a (3R)-3-hydroxydodecanoyl-[acp] + NADP+  (cytosol)
   Genes: LF82_0608

16. trans dodec-2-enoyl-[acp] reductase (RXN-9661)
   a (2E)-dodec-2-enoyl-[acp] + NADH + H+ => a dodecanoyl-[acp] + NAD+  (cytosol)
   Genes: LF82_0610

17. 3-oxoacyl-[acyl-carrier-protein] synthase 3 (RXN-9535)
   a dodecanoyl-[acp] + a malonyl-[acp] + H+ => a soluble [acyl-carrier protein] + a 3-oxotetradecanoyl-[acp] + CO2  (cytosol)
   Genes: (LF82_0607) or (LF82_0605) or (LF82_0609)

18. 3-oxo-meristoyl-[acyl-carrier protein] reductase (RXN-9536)
   a 3-oxotetradecanoyl-[acp] + NADPH + H+ => a (3R)-3-hydroxytetradecanoyl-[acp] + NADP+  (cytosol)
   Genes: LF82_0608

19. trans tetradec-2-enoyl-[acp] reductase (RXN-9662)
   a (2E)-tetradec-2-enoyl-[acp] + NADH + H+ => a myristoyl-[acp] + NAD+  (cytosol)
   Genes: LF82_0610

20. 3-oxo-palmitoyl-[acyl-carrier protein] synthase (RXN-9539)
   a myristoyl-[acp] + a malonyl-[acp] + H+ => a 3-oxohexadecanoyl-[acp] + CO2 + a soluble [acyl-carrier protein]  (cytosol)
   Genes: (LF82_0607) or (LF82_0605) or (LF82_0609)

21. 3-oxo-palmitoyl-[acyl-carrier protein] reductase (RXN-9540)
   NADPH + a 3-oxohexadecanoyl-[acp] + H+ => a (3R)-3-hydroxyhexadecanoyl-[acp] + NADP+  (cytosol)
   Genes: LF82_0608

22. trans hexadecenoyl-[acp] reductase (RXN-9663)
   a (2E)-hexadec-2-enoyl-[acp] + NADH + H+ => a palmitoyl-[acp] + NAD+  (cytosol)
   Genes: LF82_0610

Genes: LF82_0615, LF82_0608, LF82_0607, LF82_0605, LF82_0609, LF82_0610